NGO_557 (aimeepotter/Gc_GENRE_2022): Exchange and demand reactions
Organism: an organism or community that the file does not name
269 reactions.

Boundary reactions, cytosol, both ways: Biomass: total; Biliverdin; 4-hydroxy-5-methyl-3-2H-furanone; Adenosine-3-5-bisphosphate; Urea; apo acyl-carrier-protein; Reduced-thioredoxin.

Boundary reactions, extracellular, both ways: 1-5-Diaminopentane; L-1-Pyrroline-3-hydroxy-5-carboxylate; 2-Dehydro-3-deoxy-D-gluconate; 3-4-Dihydroxyphenylacetaldehyde; 3-AMP; 3-cmp; 3-hydroxycinnamic-acid; 3-3-hydroxy-phenyl-propionate; 3-UMP; 4-Aminobutanoate; 4-Hydroxyphenylacetaldehyde; 5-Dehydro-D-gluconate; Acetate; Acetoacetate; N-Acetyl-D-galactosamine; N-Acetyl-D-glucosamine; N-Acetyl-D-glucosamine-1-phosphate; N-Acetyl-D-mannosamine; N-Acetylmuramate; O-Acetyl-L-serine; Adenine; Agmatine; 2-Oxoglutarate; beta-Alanine; D-Alanine; L-Alanine; D-Alanyl-D-alanine; D-Allose; Allantoin; AMP; N-Acetyl-D-glucosamine-anhydrous-N-Acetylmuramic-acid; L-Arabinose; L-Arginine; L-Ascorbate; L-Asparagine; arsenite; L-Aspartate; Butyrate-n-C40; butanesulfonate; Calcium; Cadmium; Cys-Gly; Choline; Citrate; Chloride; CMP; Carbon monoxide; CO2; Co2; core-oligosaccharide-lipid-A; L-Carnitine; Cytosine; Cu; Cu2; Hydrogen-cyanide; Cyanate; D-Cysteine; L-Cysteine; Cytidine; dAMP; Decanoate-n-C100; dCMP; Dodecanoate-n-C120; dGMP; Deoxyguanosine; Dihydroxyacetone; Dihydroxyacetone phosphate; dIMP; Deoxyinosine; Dimethyl-sulfide; Dimethyl-sulfoxide; Dopamine; dTMP; dUMP; L-erythro-4-Hydroxyglutamate; phosphoethanolamine-KDO-2-lipid-A; Ethanolamine; ethanesulfonate; Ethanol; D-Fructose-6-phosphate; Formaldehyde; Fe2; Fe3; Formate; D-Fructose; fructoselysine; D-Fructuronate; L-Fucose; Fumarate; D-Glucose-1-phosphate; sn-Glycero-3-phosphocholine; sn-Glycero-3-phosphoethanolamine; Glycerophosphoglycerol; sn-Glycero-3-phospho-1-inositol; Glycerophosphoserine; D-Glucose-6-phosphate; beta-D-Galactose; D-Galactose; alpha-D-Galactose-1-phosphate; D-Galactarate; D-Galactonate; L-Galactonate; Galactitol; D-Galacturonate; D-Glucosamine; D-Glucosamine-6-phosphate; gamma-butyrobetaine; GDP; D-Glucose; D-Glucarate; D-Glucuronate; D-Glucuronate-1-phosphate; L-Glutamine; L-Glutamate; Glycine; D-Glyceraldehyde; Glycine-betaine; Glycerol; R-Glycerate; Glycerol-2-phosphate; Glycerol-3-phosphate; Glycolate; GMP; Guanosine; Oxidized-glutathione; Reduced-glutathione; GTP; Guanine; H; H2; H2O; Hydrogen-peroxide; Hydrogen-sulfide; Hexadecanoate-n-C160; Hexadecenoate-n-C161; Hemoglobin residue; Hg2; Hemoglobin; L-Histidine; L-Homoserine; Hexanoate-n-C60; Hypoxanthine; L-Idonate; L-Isoleucine; IMP; Indole; myo-Inositol; Isethionic-acid; potassium; D-Lactate.

Boundary reactions, extracellular, both ways: L-Lactate; L-alanine-D-glutamate-meso-2-6-diaminoheptanedioate; L-alanine-D-glutamate-meso-2-6-diaminoheptanedioate-D-alanine; Lactose; L-Leucine; Lactoferrin residue; Lactoferrin; KDO-2-lipid-A; L-Lysine; L-Lyxose; D-Malate; L-Malate; Maltose; D-Mannose; D-Mannose-6-phosphate; 2-alpha-D-Mannosyl-D-glycerate; Melibiose; D-Methionine; L-Methionine; L-methionine-R-sulfoxide; L-Methionine-Sulfoxide; magnesium; S-Methyl-L-methionine; Mn2; D-Mannitol; Molybdate-MoO4; methanesulfonate; Nitrous-oxide; Sodium; Nicotinate; Ammonium; nickel; NMN; Nitric-oxide; Nitrite; Nitrate; O2; Superoxide-anion; Oxaloacetate; octadecanoate-n-C180; octadecenoate-n-C181; octanoate-n-C80; Ornithine; Orotate; Phenylacetaldehyde; Phenethylamine; L-Phenylalanine; Protoheme; Phosphate; R-Pantothenate; Propionate-n-C30; Propanal; Phenylpropanoate; Phosphonate; L-Proline; L-Prolinylglycine; psicoselysine; Phospho-L-serine; Putrescine; Pyruvate; alpha-D-Ribose-5-phosphate; D-Ribose; L-Rhamnose; D-Sorbitol; D-Serine; L-Serine; Shikimate; sulfur-dioxide; Sulfite; Sulfate; Spermidine; Succinate; Sucrose; sulfoacetate; L-tartrate; Taurine; Thiocyanate; Transferrin residue; Transferrin; Thiamin; L-Threonine; L-Threonine-O-3-phosphate; Thymine; Thymidine; trimethylamine; Trimethylamine-N-oxide; Trehalose; L-Tryptophan; Thiosulfate; tetradecanoate-n-C140; tetradecenoate-n-C141; tungstate; Tyramine; L-Tyrosine; Phosphotyrosine; UDP-N-acetyl-D-glucosamine; UDP-N-acetyl-D-galactosamine; UDPglucose; UDPgalactose; UDP-D-glucuronate; UMP; Uracil; Urea; L-Valine; Xanthine; Xanthosine-5-phosphate; Xanthosine; D-Xylose; L-Xylulose; Zinc; Cystine; silver.